Path2Models BMID000000141619: Reactions with no subsystem (part 4 of 9)
Organism: Amycolicicoccus subflavus (strain DSM 45089 / DQS3-9A1)
1089 reactions and 746 genes.

- an oxidized electron-transfer flavoprotein + a 2,3,4-saturated fatty acyl CoA ⇌ a reduced electron-transfer flavoprotein + a trans-2-enoyl-CoA in the intracellular. MNXR61857_i (EC 1.3.8.-), encoded by MetaCyc_GH9R_451_MONOMER or MetaCyc_GH9R_598_MONOMER or MetaCyc_GH9R_779_MONOMER or MetaCyc_GH9R_813_MONOMER or MetaCyc_GH9R_919_MONOMER or MetaCyc_GH9R_922_MONOMER or MetaCyc_GH9R_924_MONOMER or MetaCyc_GH9R_957_MONOMER or MetaCyc_GH9R_959_MONOMER or MetaCyc_GH9R_1031_MONOMER or MetaCyc_GH9R_2297_MONOMER or MetaCyc_GH9R_2618_MONOMER or MetaCyc_GH9R_2631_MONOMER or MetaCyc_GH9R_2675_MONOMER or MetaCyc_GH9R_2692_MONOMER or MetaCyc_GH9R_2983_MONOMER or MetaCyc_GH9R_3205_MONOMER or MetaCyc_GH9R_3356_MONOMER or MetaCyc_GH9R_3463_MONOMER or MetaCyc_GH9R_3638_MONOMER or MetaCyc_GH9R_3768_MONOMER or MetaCyc_GH9R_3769_MONOMER or MetaCyc_GH9R_3864_MONOMER or MetaCyc_GH9R_4035_MONOMER or MetaCyc_GH9R_4145_MONOMER or MetaCyc_GH9R_4352_MONOMER or MetaCyc_GH9R_4357_MONOMER or MetaCyc_GH9R_4390_MONOMER or MetaCyc_GH9R_4444_MONOMER or MetaCyc_GH9R_4488_MONOMER.
- H2O + an oxidized electron-transfer flavoprotein + sarcosine ⇌ a reduced electron-transfer flavoprotein + glycine + formaldehyde in the intracellular. MNXR24757_i (EC 1.5.8.3), no gene assigned.
- an oxidized electron-transfer flavoprotein + a long-chain 2,3,4-saturated fatty acyl CoA ⇌ a long-chain trans-2,3-dehydroacyl-CoA + a reduced electron-transfer flavoprotein in the intracellular. MNXR62009_i (EC 1.3.8.8), encoded by MetaCyc_GH9R_4357_MONOMER.
- 2 H2O + formaldehyde ⇌ methanol + hydrogen peroxide in the intracellular. methanol:hydrogen-peroxide oxidoreductase (EC 1.11.1.21, 1.11.1.6, 1.11.1.7), encoded by AS9A_0246 or AS9A_1420 or AS9A_2372.
- H(+) + methanol + indole-3-acetate ⇌ methyl indole-3-acetate + H2O in the intracellular. MNXR21002_i (EC 3.1.1.1), encoded by MetaCyc_GH9R_24_MONOMER or MetaCyc_GH9R_906_MONOMER.
- H(+) + methanol + salicylate ⇌ methyl salicylate + H2O in the intracellular. MNXR24752_i (EC 3.1.1.1), encoded by MetaCyc_GH9R_24_MONOMER or MetaCyc_GH9R_906_MONOMER.
- H2O + methyl (-)-jasmonate ⇌ H(+) + methanol + jasmonate in the intracellular. MNXR62209_i (EC 3.1.1.1), encoded by MetaCyc_GH9R_24_MONOMER or MetaCyc_GH9R_906_MONOMER.
- (6R)-5,10-methylenetetrahydrofolate + H2O ⇌ formaldehyde + (6S)-5,6,7,8-tetrahydrofolate in the intracellular. R09093, no gene assigned.
- H2O + dioxygen + N,N-dimethylglycine zwitterion ⇌ hydrogen peroxide + sarcosine + formaldehyde in the intracellular. N,N-Dimethylglycine:oxygen oxidoreductase (demethylating) (EC 1.5.3.10), encoded by MetaCyc_GH9R_1022_MONOMER.
- formaldehyde + mycothiol ⇌ S-(hydroxymethyl)mycothiol in the intracellular. MNXR22760_i (EC 1.1.1.306), no gene assigned.
- H2O + sarcosine + dioxygen ⇌ hydrogen peroxide + methylammonium + glyoxylate in the intracellular. sarcosine:oxygen oxidoreductase (deaminating) (EC 1.4.3.19), encoded by MetaCyc_GH9R_549_MONOMER or MetaCyc_GH9R_1014_MONOMER or MetaCyc_GH9R_1015_MONOMER or MetaCyc_GH9R_1016_MONOMER or MetaCyc_GH9R_1017_MONOMER or MetaCyc_GH9R_1426_MONOMER or MetaCyc_GH9R_2282_MONOMER or MetaCyc_GH9R_3045_MONOMER.
- 2 H2O + acetyl-CoA(4-) ⇌ 5 H(+) + CoA + glyoxylate in the intracellular. MNXR22522_i, no gene assigned.
- H2O + glycine + NAD(+) ⇌ H(+) + NADH(2-) + NH4(+) + glyoxylate in the intracellular. glycine:NAD+ oxidoreductase (deaminating) (EC 1.4.1.1, 1.4.1.10), encoded by MetaCyc_GH9R_3166_MONOMER.
- L-4-hydroxy-2-keto-glutarate: C5H4O6 ⇌ glyoxylate + pyruvate in the intracellular. RXN-13990, encoded by MetaCyc_GH9R_3729_MONOMER.
- H(+) + 2-iminoacetate + H2O ⇌ NH4(+) + glyoxylate in the intracellular. MNXR62931_i (EC 1.4.3.19), no gene assigned.
- H2O + N-ethylglycine zwitterion + dioxygen ⇌ hydrogen peroxide + glyoxylate + ethylamine in the intracellular. N-ethylglycine:oxygen oxidoreductase (deaminating) (EC 1.4.3.19), encoded by MetaCyc_GH9R_549_MONOMER or MetaCyc_GH9R_1426_MONOMER.
- D-threo-isocitrate(3-) ⇌ succinate(2-) + glyoxylate in the intracellular. MNXR3074_i (EC 4.1.3.1), encoded by MetaCyc_GH9R_618_MONOMER.
- H(+) + succinate(2-) + Iminoaspartate ⇌ L-aspartate(1-) + fumarate(2-) in the intracellular. MNXR55084_i (EC 1.4.3.-, 1.4.3.16), encoded by MetaCyc_GH9R_1456_MONOMER.
- an L-amino acid + L-aspartate(1-) ⇌ a dipetide with aspartate at N-terminal + H2O in the intracellular. MNXR36924_i (EC 3.4.13.21), encoded by MetaCyc_GH9R_1765_MONOMER.
- H(+) + canavaninosuccinate + diphosphate(3-) + AMP ⇌ O-ureidohomoserine + ATP + L-aspartate(1-) in the intracellular. MNXR20784_i (EC 6.3.4.5), encoded by MetaCyc_GH9R_1538_MONOMER or MetaCyc_GH9R_3088_MONOMER.
- carbamoyl phosphate(2-) + L-canaline ⇌ O-ureidohomoserine + phosphate in the intracellular. MNXR23556_i (EC 2.1.3.-), encoded by MetaCyc_GH9R_1536_MONOMER.
- L-canavanine + fumarate(2-) ⇌ canavaninosuccinate in the intracellular. MNXR22505_i (EC 4.3.2.1), encoded by MetaCyc_GH9R_1539_MONOMER.
- succinate(2-) + a menaquinone ⇌ a menaquinol + fumarate(2-) in the intracellular. MNXR52112_i (EC 1.3.5.4), encoded by MetaCyc_GH9R_1034_MONOMER or MetaCyc_GH9R_2989_MONOMER or MetaCyc_GH9R_2990_MONOMER or MetaCyc_GH9R_2991_MONOMER or MetaCyc_GH9R_2992_MONOMER.
- protoporphyrinogen(2-) + 3 a menaquinone ⇌ 3 a menaquinol + Protoporphyrin in the intracellular. MNXR63934_i (EC 1.3.5.3), no gene assigned.
- a menaquinol + oxaloacetate ⇌ a menaquinone + (S)-malate in the intracellular. MNXR52452_i (EC 1.1.5.4), no gene assigned.
- 2 H(+) + nitrite + H2O + a menaquinone ⇌ 2 H(+) + nitrate + a menaquinol in the intracellular. MNXR52426_i (EC 1.7.5.1), encoded by MetaCyc_GH9R_2125_MONOMER or MetaCyc_GH9R_2126_MONOMER or MetaCyc_GH9R_2127_MONOMER or MetaCyc_GH9R_2128_MONOMER or MetaCyc_GH9R_3078_MONOMER.
- nitrite + ferricytochrome ⇌ nitrate + ferrocytochrome in the intracellular. MNXR62049_i (EC 1.9.6.1), encoded by MetaCyc_GH9R_2125_MONOMER or MetaCyc_GH9R_2126_MONOMER or MetaCyc_GH9R_2127_MONOMER or MetaCyc_GH9R_2128_MONOMER or MetaCyc_GH9R_3078_MONOMER.
- H(+) + N(omega)-hydroxyarginine + CO(2) + succinate(2-) ⇌ 2-oxoglutarate + dioxygen + L-argininium(1+) in the intracellular. MNXR9564_i (EC 1.14.11.34), no gene assigned.
- CO(2) + 2 reduced ferredoxin + succinyl-CoA ⇌ CoA + 2 oxidized ferredoxin + 2-oxoglutarate in the intracellular. MNXR61480_i (EC 1.2.7.3), encoded by MetaCyc_GH9R_1041_MONOMER.
- D-threo-isocitrate(3-) + NADP(+) ⇌ CO(2) + 2-oxoglutarate + NADPH in the intracellular. MNXR3069_i (EC 1.1.1.42), encoded by MetaCyc_GH9R_4024_MONOMER or MetaCyc_GH9R_4499_MONOMER.
- D-threo-isocitrate(3-) + NAD(+) ⇌ NADH(2-) + CO(2) + 2-oxoglutarate in the intracellular. MNXR3068_i (EC 1.1.1.286, 1.1.1.41), encoded by MetaCyc_GH9R_4024_MONOMER or MetaCyc_GH9R_4499_MONOMER.
- 2 H(+) + 2-oxoglutarate + dioxygen ⇌ 3 CO(2) + H2O + ethene in the intracellular. 2-oxoglutarate:oxygen oxidoreductase (decarboxylating, ethylene-forming) (EC 1.13.12.19), no gene assigned.
- 2 H(+) + urea-1-carboxylate + ADP + phosphate ⇌ urea + CO(2) + H2O + ATP in the intracellular. MNXR11510_i (EC 6.3.4.6), encoded by MetaCyc_GH9R_1097_MONOMER.
- CO(2) + reduced ferredoxin + propanoyl-CoA ⇌ CoA + 2-oxobutanoate + oxidized ferredoxin in the intracellular. MNXR61479_i (EC 1.2.7.2), encoded by MetaCyc_GH9R_1040_MONOMER.
- reduced ferredoxin + an oxidized plastocyanin ⇌ oxidized ferredoxin + hnu + a reduced plastocyanin in the intracellular. plastocyanin:ferredoxin oxidoreductase (light-dependent) (EC 1.97.1.12), no gene assigned.
- 2 plastoquinol-9 + dioxygen ⇌ 2 plastoquinone-9 + 2 H2O + 4 hnu in the intracellular. MNXR26753_i (EC 1.10.3.9), encoded by MetaCyc_GH9R_4474_MONOMER.
- H(+) + plastoquinone-9 + NADPH ⇌ plastoquinol-9 + NADP(+) in the intracellular. MNXR62581_i (EC 1.6.5.2), encoded by MetaCyc_GH9R_3058_MONOMER or MetaCyc_GH9R_4431_MONOMER.
- 2 H(+) + plastoquinol-9 + 2 an oxidized plastocyanin ⇌ 4 H(+) + plastoquinone-9 + 2 a reduced plastocyanin in the intracellular. Plastoquinol:oxidized-plastocyanin oxidoreductase (EC 1.10.9.1, 1.10.99.1), no gene assigned.
- plastoquinol-9 + 9,9',15-tri-cis-zeta-carotene ⇌ plastoquinone-9 + 15,9'-di-cis-phytofluene in the intracellular. MNXR22015_i (EC 1.3.5.5), encoded by MetaCyc_GH9R_1331_MONOMER.
- plastoquinol-9 + 15,9'-di-cis-phytofluene ⇌ plastoquinone-9 + 15-cis-phytoene in the intracellular. MNXR22014_i (EC 1.3.5.5), encoded by MetaCyc_GH9R_1331_MONOMER.
- 2 plastoquinol-9 + 9,9',15-tri-cis-zeta-carotene ⇌ 2 plastoquinone-9 + 15-cis-phytoene in the intracellular. MNXR21412_i (EC 1.3.5.5), encoded by MetaCyc_GH9R_1331_MONOMER.
- 2 trans,trans,cis-Geranylgeranyl diphosphate ⇌ 2 diphosphate(3-) + 15-cis-phytoene in the intracellular. MNXR62927_i (EC 2.5.1.32), encoded by MetaCyc_GH9R_1329_MONOMER.
- diphosphate(3-) + AMP + a (R)-2-hydroxy straight chain 2,3,4-saturated fatty acyl CoA ⇌ CoA + ATP + a (R)-2-hydroxy straight chain 2,3,4-saturated fatty acid in the intracellular. MNXR64146_i (EC 6.2.1.-), no gene assigned.
- H2O + GTP ⇌ H(+) + diphosphate(3-) + 7,8-dihydro-D-neopterin 2',3'-cyclic phosphate(1-) + formate in the intracellular. MNXR20824_i (EC 3.5.4.n2), encoded by MetaCyc_GH9R_321_MONOMER.
- H(+) + N(2)-formyl-N(1)-(5-phospho-D-ribosyl)glycinamide(2-) + ADP + phosphate ⇌ ATP + formate + N(1)-(5-phospho-D-ribosyl)glycinamide(1-) in the intracellular. glycinamide ribonucleotide transformylase (EC 2.1.2.-), encoded by MetaCyc_GH9R_534_MONOMER or MetaCyc_GH9R_3616_MONOMER.
- H2O + GTP ⇌ H(+) + formate + 7,8-dihydroneopterin 3'-triphosphate(4-) in the intracellular. GTP 7,8-8,9-dihydrolase (EC 3.5.4.16), encoded by MetaCyc_GH9R_321_MONOMER.
- H(+) + formate ⇌ CO(2) + H2 in the intracellular. R09094, encoded by MetaCyc_GH9R_3078_MONOMER.
- 2 H(+) + L-2-amino-3-oxobutanoate ⇌ ammonioacetone + CO(2) in the intracellular. R03758 (EC 1.1.1.103), no gene assigned.
- H2O + carbonyl sulfide ⇌ H(+) + CO(2) + hydrogen sulfide in the intracellular. MNXR37630_i, no gene assigned.
- a 3-oxo-cerotoyl-[acp] + CoA + CO(2) ⇌ a lignoceroyl-[acp] + malonyl-CoA in the intracellular. MNXR62140_i (EC 2.3.1.-), no gene assigned.
- NADH(2-) + a trans-tetracos-2-enoyl-[acp] ⇌ a lignoceroyl-[acp] + NAD(+) in the intracellular. MNXR24545_i (EC 2.3.1.-), no gene assigned.
- NADH(2-) + a trans-docos-2-enoyl-[acp] ⇌ a behenoyl-[acp] + NAD(+) in the intracellular. MNXR24540_i (EC 2.3.1.-), no gene assigned.
- a 3-oxo-lignoceroyl-[acp] + CoA + CO(2) ⇌ a behenoyl-[acp] + malonyl-CoA in the intracellular. MNXR64066_i (EC 2.3.1.-), no gene assigned.
- 8 CoA + 8 CO(2) + octaketide ⇌ a polyketide synthase containing an [acp] domain + 8 malonyl-CoA in the intracellular. MNXR63992_i (EC 2.3.1.-), no gene assigned.
- a C87-trans-keto-mycolate-[pks13-c-ppb] + D-mannopyranosyl-1-phosphoheptaprenol ⇌ 6-O-trans-keto-mycolyl-β-D-mannopyranosyl-1-phosphoheptaprenol + a polyketide synthase containing an [acp] domain in the intracellular. MNXR24483_i, no gene assigned.
- 6-O-trans-keto-mycolyl-β-D-mannopyranosyl-1-phosphoheptaprenol + alpha,alpha-trehalose 6-phosphate(2-) ⇌ 6-O-trans-keto-mycolyl-trehalose-6-phosphate + D-mannopyranosyl-1-phosphoheptaprenol in the intracellular. MNXR24574_i, no gene assigned.
- trehalose-trans-keto-mono-mycolate + phosphate ⇌ 6-O-trans-keto-mycolyl-trehalose-6-phosphate + H2O in the intracellular. MNXR24436_i (EC 3.1.3.12), encoded by MetaCyc_GH9R_669_MONOMER or MetaCyc_GH9R_2150_MONOMER.
- 6-O-cis-keto-mycolyl-β-D-mannopyranosyl-1-phosphoheptaprenol + alpha,alpha-trehalose 6-phosphate(2-) ⇌ 6-O-cis-keto-mycolyl-trehalose-6-phosphate + D-mannopyranosyl-1-phosphoheptaprenol in the intracellular. MNXR24573_i, no gene assigned.
- trehalose-cis-keto-mono-mycolate + phosphate ⇌ 6-O-cis-keto-mycolyl-trehalose-6-phosphate + H2O in the intracellular. MNXR24435_i (EC 3.1.3.12), encoded by MetaCyc_GH9R_669_MONOMER or MetaCyc_GH9R_2150_MONOMER.
- 6-O-trans-methoxy-mycolyl-β-D-mannopyranosyl-1-phosphoheptaprenol + alpha,alpha-trehalose 6-phosphate(2-) ⇌ 6-O-trans-methoxy-mycolyl-trehalose-6-phosphate + D-mannopyranosyl-1-phosphoheptaprenol in the intracellular. MNXR24572_i, no gene assigned.
- trehalose-trans-methoxy-mono-mycolate + phosphate ⇌ 6-O-trans-methoxy-mycolyl-trehalose-6-phosphate + H2O in the intracellular. MNXR24434_i (EC 3.1.3.12), encoded by MetaCyc_GH9R_669_MONOMER or MetaCyc_GH9R_2150_MONOMER.
- 6-O-cis-methoxy-mycolyl-β-D-mannopyranosyl-1-phosphoheptaprenol + alpha,alpha-trehalose 6-phosphate(2-) ⇌ 6-O-cis-methoxy-mycolyl-trehalose-6-phosphate + D-mannopyranosyl-1-phosphoheptaprenol in the intracellular. MNXR24571_i, no gene assigned.
- trehalose-cis-methoxy-mono-mycolate + phosphate ⇌ 6-O-cis-methoxy-mycolyl-trehalose-6-phosphate + H2O in the intracellular. MNXR24433_i (EC 3.1.3.12), encoded by MetaCyc_GH9R_669_MONOMER or MetaCyc_GH9R_2150_MONOMER.
- 6-O-mycolyl-trehalose-6-phosphate + D-mannopyranosyl-1-phosphoheptaprenol ⇌ 6-O-mycolyl-β-D-mannopyranosyl-1-phosphoheptaprenol + alpha,alpha-trehalose 6-phosphate(2-) in the intracellular. MNXR24570_i, no gene assigned.
- a C78-α-mycolate-[pks13-c-ppb] + D-mannopyranosyl-1-phosphoheptaprenol ⇌ 6-O-mycolyl-β-D-mannopyranosyl-1-phosphoheptaprenol + a polyketide synthase containing an [acp] domain in the intracellular. MNXR24479_i, no gene assigned.
- a C86-cis-keto-mycolate-[pks13-c-ppb] + D-mannopyranosyl-1-phosphoheptaprenol ⇌ 6-O-cis-keto-mycolyl-β-D-mannopyranosyl-1-phosphoheptaprenol + a polyketide synthase containing an [acp] domain in the intracellular. MNXR24482_i, no gene assigned.
- a C86-trans-methoxy-mycolate-[pks13-c-ppb] + D-mannopyranosyl-1-phosphoheptaprenol ⇌ 6-O-trans-methoxy-mycolyl-β-D-mannopyranosyl-1-phosphoheptaprenol + a polyketide synthase containing an [acp] domain in the intracellular. MNXR24481_i, no gene assigned.
- a C85-cis-methoxy-mycolate-[pks13-c-ppb] + D-mannopyranosyl-1-phosphoheptaprenol ⇌ 6-O-cis-methoxy-mycolyl-β-D-mannopyranosyl-1-phosphoheptaprenol + a polyketide synthase containing an [acp] domain in the intracellular. MNXR24480_i, no gene assigned.
- H2O + a polyketide synthase containing an [acp] domain + 4-(3'-acetyl-5'-hydroxy-4'-oxo-1',4'-dihydronapthalen-2'-yl)-3-oxobutanoate ⇌ a (3'-hydroxy-2'-(3''-oxobutanoyl)phenyl)-3,5-dioxohexanethioate-[PKS-acp] in the intracellular. MNXR24383_i (EC 4.-.-.-), no gene assigned.
- a (1',5'-dihydroxy-3'-oxo-2'-(3''-oxobutanoyl)cyclohexyl)-3,5-dioxohexanethioate-[PKS-acp] ⇌ a (3'-hydroxy-2'-(3''-oxobutanoyl)phenyl)-3,5-dioxohexanethioate-[PKS-acp] + 2 H2O in the intracellular. MNXR24382_i (EC 4.2.1.-), no gene assigned.
- H(+) + alpha-D-glucose 6-phosphate(2-) + GDP-D-glucose ⇌ H(+) + GDP(2-) + alpha,alpha-trehalose 6-phosphate(2-) in the intracellular. MNXR61575_i (EC 2.4.1.36), encoded by MetaCyc_GH9R_670_MONOMER.
- H(+) + (S)-lactate + GTP ⇌ H(+) + (2S)-2-phospholactate + GDP(2-) in the intracellular. MNXR54908_i, no gene assigned.
- H(+) + guanosine 3',5'-bis(diphosphate) + AMP ⇌ ATP + GDP(2-) in the intracellular. MNXR55552_i (EC 2.7.6.5), encoded by MetaCyc_GH9R_1854_MONOMER.
- H(+) + 1-phosphatidyl-myo-inositol 2-mannose + GDP(2-) ⇌ a 1-phosphatidyl-1D-myo-inositol + GDP-alpha-D-mannose in the intracellular. MNXR61585_i (EC 2.4.1.57), encoded by MetaCyc_GH9R_1840_MONOMER.
- H(+) + a dolichyl phosphate + GDP-alpha-D-mannose ⇌ GDP(2-) + a dolichyl β-D-mannosyl phosphate in the intracellular. MNXR61591_i (EC 2.4.1.83), encoded by MetaCyc_GH9R_2093_MONOMER.
- a dolichyl β-D-mannosyl phosphate + protein polypeptide chain ⇌ a dolichyl phosphate + an O-D-mannosyl-protein in the intracellular. MNXR61518_i (EC 2.4.1.109), encoded by MetaCyc_GH9R_3543_MONOMER.
- GDP(2-) + a 1,4-β-D-glucan ⇌ cellulose + GDP-D-glucose in the intracellular. MNXR61898_i (EC 2.4.1.29), encoded by MetaCyc_GH9R_2471_MONOMER.
- cellulose + UDP ⇌ cellulose + UDP-D-glucose(2-) in the intracellular. MNXR61899_i (EC 2.4.1.12), encoded by MetaCyc_GH9R_2471_MONOMER.
- cellodextrin ⇌ cellulose + H2O in the intracellular. MNXR49662_i (EC 3.2.1.4), encoded by MetaCyc_GH9R_2370_MONOMER or MetaCyc_GH9R_2830_MONOMER.
- a glucosylated glycogenin + UDP ⇌ a glucosylated glycogenin + UDP-D-glucose(2-) in the intracellular. MNXR63367_i (EC 2.4.1.11), encoded by MetaCyc_GH9R_1366_MONOMER.
- H2O + dGDP + an oxidized NrdH glutaredoxin-like protein ⇌ GDP(2-) + a reduced NrdH glutaredoxin-like protein in the intracellular. MNXR63988_i (EC 1.17.4.-), no gene assigned.
- CDP + an oxidized NrdH glutaredoxin-like protein ⇌ H2O + dCDP + a reduced NrdH glutaredoxin-like protein in the intracellular. MNXR62119_i (EC 1.17.4.-), no gene assigned.
- UDP + a reduced NrdH glutaredoxin-like protein ⇌ H2O + dUDP + an oxidized NrdH glutaredoxin-like protein in the intracellular. MNXR63986_i (EC 1.17.4.-), no gene assigned.
- H2O + dADP + an oxidized NrdH glutaredoxin-like protein ⇌ ADP + a reduced NrdH glutaredoxin-like protein in the intracellular. MNXR63987_i (EC 1.17.4.-), no gene assigned.
- H(+) + alpha,alpha-trehalose 6-phosphate(2-) + ADP ⇌ alpha-D-glucose 6-phosphate(2-) + ADP-D-glucose in the intracellular. MNXR22870_i (EC 2.4.1.-), encoded by MetaCyc_GH9R_670_MONOMER.
- ADP + alpha-D-glucose ⇌ ADP-D-glucose + alpha-D-glucose in the intracellular. MNXR61972_i (EC 2.4.1.21), encoded by MetaCyc_GH9R_1366_MONOMER.
- H2O + alpha-maltose ⇌ 2 alpha-D-glucose in the intracellular. MNXR14493_i (EC 3.2.1.107, 3.2.1.20, 3.2.1.22, 3.2.1.48, 3.2.1.84), encoded by MetaCyc_GH9R_1700_MONOMER.
- H2O + alpha-D-glucose ⇌ alpha-D-glucose + alpha-D-glucose in the intracellular. MNXR62020_i (EC 3.2.1.20), encoded by MetaCyc_GH9R_1700_MONOMER.
- H2O + alpha-maltotriose ⇌ beta-maltose + alpha-D-glucose in the intracellular. MNXR39720_i (EC 3.2.1.20), encoded by MetaCyc_GH9R_1700_MONOMER.
- beta-D-glucose + alpha-maltotetraose ⇌ alpha-maltotriose + beta-maltose in the intracellular. MNXR39730_i (EC 2.4.1.25), no gene assigned.
- alpha,alpha-trehalose ⇌ beta-maltose in the intracellular. MNXR36980_i (EC 5.4.99.16), encoded by MetaCyc_GH9R_3739_MONOMER.
- starch + H2O ⇌ glucose + beta-maltose in the intracellular. MNXR61672_i (EC 3.2.1.1), encoded by MetaCyc_GH9R_1367_MONOMER or MetaCyc_GH9R_1705_MONOMER or MetaCyc_GH9R_3723_MONOMER.
- starch + H2O ⇌ D-glucopyranose + linear maltodextrin + beta-maltose in the intracellular. MNXR62565_i (EC 3.2.1.-), encoded by MetaCyc_GH9R_1367_MONOMER or MetaCyc_GH9R_1705_MONOMER or MetaCyc_GH9R_3723_MONOMER.
- H2O + glycogen ⇌ linear maltodextrin in the intracellular. MNXR63227_i (EC 3.2.1.68), encoded by MetaCyc_GH9R_1362_MONOMER.
- alpha,alpha-trehalose + linear maltodextrin ⇌ a maltooligosyl-trehalose in the intracellular. MNXR61690_i (EC 3.2.1.141), encoded by MetaCyc_GH9R_1367_MONOMER or MetaCyc_GH9R_1705_MONOMER or MetaCyc_GH9R_3723_MONOMER.
- linear maltodextrin ⇌ a maltooligosyl-trehalose in the intracellular. MNXR61837_i (EC 5.4.99.15), encoded by MetaCyc_GH9R_1361_MONOMER.
- linear maltodextrin + phosphate ⇌ linear maltodextrin + alpha-D-glucose 1-phosphate(2-) in the intracellular. 1,4-alpha-D-Glucan:orthophosphate alpha-D-glucosyltransferase (EC 2.4.1.1), encoded by MetaCyc_GH9R_1365_MONOMER.
- H2O + alpha-D-glucose 1-phosphate(2-) ⇌ D-glucopyranose + phosphate in the intracellular. D-Glucose-1-phosphate phosphohydrolase (EC 3.1.3.10), no gene assigned.
- beta-D-glucose 1-phosphate(2-) ⇌ alpha-D-glucose 1-phosphate(2-) in the intracellular. MNXR37313_i, no gene assigned.
- phosphate + alpha-D-glucose ⇌ alpha-D-glucose 1-phosphate(2-) + alpha-D-glucose in the intracellular. MNXR63885_i (EC 2.4.1.1), encoded by MetaCyc_GH9R_1365_MONOMER.
- alpha-D-glucose ⇌ glycogen in the intracellular. MNXR61970_i (EC 2.4.1.18), encoded by MetaCyc_GH9R_1368_MONOMER.
- limit dextrin + alpha-D-glucose 1-phosphate(2-) ⇌ glycogen + phosphate in the intracellular. MNXR61973_i (EC 2.4.1.1), encoded by MetaCyc_GH9R_1365_MONOMER.
- alpha-maltotetraose + alpha-D-glucose 1-phosphate(2-) ⇌ glycogen + phosphate in the intracellular. MNXR37145_i (EC 2.4.1.1), encoded by MetaCyc_GH9R_1365_MONOMER.
- H2O + alpha-D-glucose ⇌ alpha-maltohexaose + alpha-D-glucose in the intracellular. MNXR61734_i (EC 3.2.1.1, 3.2.1.98), encoded by MetaCyc_GH9R_1367_MONOMER or MetaCyc_GH9R_1705_MONOMER or MetaCyc_GH9R_3723_MONOMER.
- H2O + alpha-D-glucose ⇌ alpha-maltopentaose + alpha-D-glucose in the intracellular. MNXR61869_i (EC 3.2.1.1), encoded by MetaCyc_GH9R_1367_MONOMER or MetaCyc_GH9R_1705_MONOMER or MetaCyc_GH9R_3723_MONOMER.
- H2O + nigerose ⇌ 2 alpha-D-glucose in the intracellular. MNXR14470_i (EC 3.2.1.-, 3.2.1.20, 3.2.1.3), encoded by MetaCyc_GH9R_2370_MONOMER or MetaCyc_GH9R_2830_MONOMER.
- a linear malto-oligosaccharide + phosphate ⇌ a linear malto-oligosaccharide + alpha-D-glucose 1-phosphate(2-) in the intracellular. MNXR37560_i (EC 2.4.1.1), encoded by MetaCyc_GH9R_1365_MONOMER.
- alpha-maltotriose + alpha-D-glucose 1-phosphate(2-) ⇌ alpha-maltotetraose + phosphate in the intracellular. MNXR39737_i (EC 2.4.1.1), encoded by MetaCyc_GH9R_1365_MONOMER.
- H2O + limit dextrin ⇌ alpha-maltotetraose + a debranched limit dextrin in the intracellular. MNXR63884_i (EC 3.2.1.33), encoded by MetaCyc_GH9R_1362_MONOMER.
- beta-D-glucose + a debranched limit dextrin ⇌ a limit dextrin with short branches + H2O in the intracellular. MNXR19762_i (EC 3.2.1.33), no gene assigned.
- limit dextrin ⇌ a limit dextrin with short branches in the intracellular. MNXR63669_i (EC 2.4.1.25), no gene assigned.
- alpha-D-glucose 1-phosphate(2-) ⇌ a debranched limit dextrin + phosphate in the intracellular. MNXR37839_i (EC 2.4.1.1), encoded by MetaCyc_GH9R_1365_MONOMER.
- a long-linear glucan + phosphate ⇌ a long-linear glucan + alpha-D-glucose 1-phosphate(2-) in the intracellular. MNXR37629_i (EC 2.4.1.1), encoded by MetaCyc_GH9R_1365_MONOMER.
- H2O + a long-linear glucan ⇌ a short glucan in the intracellular. MNXR22480_i (EC 3.2.1.1), encoded by MetaCyc_GH9R_1367_MONOMER or MetaCyc_GH9R_1705_MONOMER or MetaCyc_GH9R_3723_MONOMER.
- CoA + CO(2) + a 3-oxo-behenoyl-[acp] ⇌ an arachidoyl-[acp] + malonyl-CoA in the intracellular. MNXR64062_i (EC 2.3.1.-), no gene assigned.
- NAD(+) + an arachidoyl-[acp] ⇌ NADH(2-) + a trans-eicos-2-enoyl-[acp] in the intracellular. MNXR24515_i (EC 2.3.1.-), no gene assigned.
- a (R)-3-hydroxyarachidoyl-[acp] ⇌ a trans-eicos-2-enoyl-[acp] + H2O in the intracellular. MNXR24494_i (EC 2.3.1.-), no gene assigned.
- NADH(2-) + H2O ⇌ (6R)-6beta-hydroxy-1,4,5,6-tetrahydronicotinamide adenine dinucleotide in the intracellular. MNXR22349_i, no gene assigned.
- NADH(2-) + H2O ⇌ (6S)-6beta-hydroxy-1,4,5,6-tetrahydronicotinamide adenine dinucleotide in the intracellular. MNXR22348_i, no gene assigned.
- CoA + 3-methyl-2-oxobutanoate + NAD(+) ⇌ NADH(2-) + CO(2) + isobutyryl-CoA in the intracellular. 3-methyl-2-oxobutanoate:NAD+ oxidoreductase (CoA-mehtylpropanoylating) (EC 1.2.1.25), no gene assigned.
- a 3-oxo-C87-trans-keto-mycolate-[pks13-c-ppb] + CO(2) ⇌ a trans-keto-meroacyl-[pks13-ks] + a 2-carboxyl-cerotoyl-[pks13-c-ppb] in the intracellular. MNXR24590_i (EC 2.1.1.-), no gene assigned.
- a trans-keto-meroacyl-[pks13-n-ppb] ⇌ a trans-keto-meroacyl-[pks13-ks] in the intracellular. MNXR24581_i (EC 2.1.1.-), no gene assigned.
- a 3-oxo-C86-cis-keto-mycolate-[pks13-c-ppb] + CO(2) ⇌ a cis-keto-meroacyl-[pks13-ks] + a 2-carboxyl-cerotoyl-[pks13-c-ppb] in the intracellular. MNXR24589_i (EC 2.1.1.-), no gene assigned.
- a cis-keto-meroacyl-[pks13-n-ppb] ⇌ a cis-keto-meroacyl-[pks13-ks] in the intracellular. MNXR24580_i (EC 2.1.1.-), no gene assigned.
- a 3-oxo-C86-trans-methoxy-mycolate-[pks13-c-ppb] + CO(2) ⇌ a trans-methoxy-meroacyl-[pks13-ks] + a 2-carboxyl-cerotoyl-[pks13-c-ppb] in the intracellular. MNXR24587_i (EC 2.1.1.-), no gene assigned.
- a trans-methoxy-meroacyl-[pks13-n-ppb] ⇌ a trans-methoxy-meroacyl-[pks13-ks] in the intracellular. MNXR24579_i (EC 2.1.1.-), no gene assigned.
- a 3-oxo-C85-cis-methoxy-mycolate-[pks13-c-ppb] + CO(2) ⇌ a cis-methoxy-meroacyl-[pks13-ks] + a 2-carboxyl-cerotoyl-[pks13-c-ppb] in the intracellular. MNXR24586_i (EC 2.1.1.-), no gene assigned.
- a cis-methoxy-meroacyl-[pks13-n-ppb] ⇌ a cis-methoxy-meroacyl-[pks13-ks] in the intracellular. MNXR24565_i (EC 2.1.1.-), no gene assigned.
- a 3-oxo-C78-α-mycolate-[pks13-c-ppb] + CO(2) ⇌ an α-meroacyl-[pks13-ks] + a 2-carboxyl-cerotoyl-[pks13-c-ppb] in the intracellular. MNXR24585_i (EC 2.1.1.-), no gene assigned.
- an α-meroacyl-[pks13-n-ppb] ⇌ an α-meroacyl-[pks13-ks] in the intracellular. MNXR24551_i (EC 2.1.1.-), no gene assigned.
- a cis-keto-meroacyl-AMP + 2-carboxyl-cerotoyl-CoA ⇌ a cis-keto-meroacyl-[pks13-n-ppb] + CoA + AMP + a 2-carboxyl-cerotoyl-[pks13-c-ppb] in the intracellular. MNXR24486_i (EC 2.1.1.-), no gene assigned.
- CoA + a trans-methoxy-meroacyl-[pks13-n-ppb] + AMP + a 2-carboxyl-cerotoyl-[pks13-c-ppb] ⇌ a trans-methoxy-meroacyl-AMP + 2-carboxyl-cerotoyl-CoA in the intracellular. MNXR24485_i (EC 2.1.1.-), no gene assigned.
- CoA + a trans-keto-meroacyl-[pks13-n-ppb] + AMP + a 2-carboxyl-cerotoyl-[pks13-c-ppb] ⇌ a trans-keto-meroacyl-AMP + 2-carboxyl-cerotoyl-CoA in the intracellular. MNXR24487_i (EC 2.1.1.-), no gene assigned.
- a cis-methoxy-meroacyl-AMP + 2-carboxyl-cerotoyl-CoA ⇌ a cis-methoxy-meroacyl-[pks13-n-ppb] + CoA + AMP + a 2-carboxyl-cerotoyl-[pks13-c-ppb] in the intracellular. MNXR24596_i (EC 2.1.1.-), no gene assigned.
- an α-meroacyl-AMP + 2-carboxyl-cerotoyl-CoA ⇌ an α-meroacyl-[pks13-n-ppb] + CoA + AMP + a 2-carboxyl-cerotoyl-[pks13-c-ppb] in the intracellular. MNXR24451_i (EC 2.1.1.-), no gene assigned.
- H(+) + 2-carboxyl-cerotoyl-CoA ⇌ hexacosanoyl-CoA + CO(2) in the intracellular. MNXR64061_i (EC 6.4.1.3), encoded by MetaCyc_GH9R_452_MONOMER or MetaCyc_GH9R_4391_MONOMER.
- H(+) + a 2(R)-hydroperoxy fatty acid ⇌ CO(2) + H2O + fatty aldehyde in the intracellular. MNXR63219_i, no gene assigned.
- H(+) + 3-methyl-2-oxobutanoate + an [apo BCAA dehydrogenase E2 protein] N6-lipoyl-L-lysine ⇌ an [apo BCAA dehydrogenase E2 protein] N6-S-[2-methylpropanoyl]dihydrolipoyl-L-lysine + CO(2) in the intracellular. MNXR61463_i (EC 1.2.4.4), no gene assigned.
- isobutyryl-CoA + an [apo BCAA dehydrogenase E2 protein] N6-dihydrolipoyl-L-lysine ⇌ an [apo BCAA dehydrogenase E2 protein] N6-S-[2-methylpropanoyl]dihydrolipoyl-L-lysine + CoA in the intracellular. MNXR19382_i (EC 2.3.1.168), no gene assigned.
- a 3-oxo-arachidoyl-[acp] + CoA + CO(2) ⇌ a stearoyl-[acp] + malonyl-CoA in the intracellular. MNXR64053_i (EC 2.3.1.-), no gene assigned.
- H(+) + NADH(2-) + a trans-octadec-2-enoyl-[acp] ⇌ a stearoyl-[acp] + NAD(+) in the intracellular. MNXR23934_i (EC 1.3.1.9), no gene assigned.
- a stearoyl-[acp] + NADP(+) ⇌ a trans-octadec-2-enoyl-[acp] + NADPH + H(+) in the intracellular. RXN3O-5293, no gene assigned.
- H(+) + NADH(2-) + 17beta-hydroxy-5alpha-androstan-3-one ⇌ androstane-3alpha,17beta-diol + NAD(+) in the intracellular. androstan-3alpha,17beta-diol:NAD+ oxidoreductase (EC 1.1.1.53), encoded by MetaCyc_GH9R_1033_MONOMER or MetaCyc_GH9R_3898_MONOMER.
- 4 H(+) + NADH(2-) + 3-oxocholest-4-en-26-oate ⇌ 3-oxocholest-4-en-26-al + H2O + NAD(+) in the intracellular. MNXR62693_i (EC 1.2.1.-), encoded by MetaCyc_GH9R_982_MONOMER.
- H(+) + NADH(2-) + dioxygen + 3-oxocholest-4-en-26-ol ⇌ 3-oxocholest-4-en-26-al + 2 H2O + NAD(+) in the intracellular. MNXR62694_i (EC 1.1.1.-), encoded by MetaCyc_GH9R_982_MONOMER.
- 2 H(+) + NADH(2-) + sirohydrochlorin ⇌ H(+) + precorrin-2(7-) + NAD(+) in the intracellular. MNXR61936_i (EC 1.3.1.76), encoded by MetaCyc_GH9R_1642_MONOMER.
- S-adenosyl-L-homocysteine + precorrin-2(7-) ⇌ S-adenosyl-L-methionine + precorrin-1(8-) in the intracellular. MNXR6043_i (EC 2.1.1.107), encoded by MetaCyc_GH9R_1642_MONOMER.
- H(+) + S-adenosyl-L-homocysteine + precorrin-1(8-) ⇌ S-adenosyl-L-methionine + uroporphyrinogen III(8-) in the intracellular. S-adenosyl-L-methionine:uroporphyrinogen-III C-methyltransferase (EC 2.1.1.107), encoded by MetaCyc_GH9R_1642_MONOMER.
- H(+) + precorrin-3A(7-) + S-adenosyl-L-homocysteine ⇌ S-adenosyl-L-methionine + precorrin-2(7-) in the intracellular. MNXR4115_i (EC 2.1.1.130), encoded by MetaCyc_GH9R_2068_MONOMER.
- 4 H(+) + cobalt-precorrin-2 ⇌ precorrin-2(7-) + Co(2+) in the intracellular. MNXR63613_i (EC 4.99.1.3), no gene assigned.
- 2 H(+) + S-adenosyl-L-methionine + cobalt-precorrin-7 ⇌ CO(2) + S-adenosyl-L-homocysteine + cobalt-precorrin-8x in the intracellular. MNXR9219_i (EC 2.1.1.196), encoded by MetaCyc_GH9R_2059_MONOMER.
- cobalt-precorrin-8x ⇌ cobyrinate in the intracellular. MNXR37818_i, encoded by MetaCyc_GH9R_2069_MONOMER.
- H(+) + S-adenosyl-L-homocysteine + N1-methylguanine9 in tRNA ⇌ guanine9 in tRNA + S-adenosyl-L-methionine in the intracellular. MNXR57541_i (EC 2.1.1.221), encoded by MetaCyc_GH9R_1597_MONOMER.
- H(+) + S-adenosyl-L-homocysteine + cobalt-precorrin-7 ⇌ S-adenosyl-L-methionine + cobalt-precorrin-6B in the intracellular. MNXR17541_i (EC 2.1.1.-), encoded by MetaCyc_GH9R_2059_MONOMER.
- H(+) + cobalt-precorrin-6A + NADPH ⇌ cobalt-precorrin-6B + NADP(+) in the intracellular. MNXR1262_i, encoded by MetaCyc_GH9R_2061_MONOMER.
- H(+) + NADPH + a 3-oxo-octanoyl-[acp] ⇌ a (R)-3-hydroxyoctanoyl-[acp] + NADP(+) in the intracellular. MNXR23868_i (EC 1.1.1.100), encoded by MetaCyc_GH9R_793_MONOMER or MetaCyc_GH9R_950_MONOMER or MetaCyc_GH9R_963_MONOMER or MetaCyc_GH9R_1032_MONOMER or MetaCyc_GH9R_1751_MONOMER or MetaCyc_GH9R_1942_MONOMER or MetaCyc_GH9R_1953_MONOMER or MetaCyc_GH9R_3657_MONOMER or MetaCyc_GH9R_4151_MONOMER.
- H2O + a trans oct-2-enoyl-[acp] ⇌ a (R)-3-hydroxyoctanoyl-[acp] in the intracellular. MNXR20007_i (EC 4.2.1.59), encoded by MetaCyc_GH9R_950_MONOMER or MetaCyc_GH9R_3657_MONOMER.
- H(+) + a 3-oxo-cis-Δ5-dodecenoyl-[acp] + NADPH ⇌ a 3R-hydroxy cis Δ5-dodecenoyl-[acp] + NADP(+) in the intracellular. MNXR24130_i (EC 1.1.1.100), encoded by MetaCyc_GH9R_793_MONOMER or MetaCyc_GH9R_963_MONOMER or MetaCyc_GH9R_1032_MONOMER or MetaCyc_GH9R_1751_MONOMER or MetaCyc_GH9R_1942_MONOMER or MetaCyc_GH9R_1953_MONOMER or MetaCyc_GH9R_4151_MONOMER.
- a trans-Δ3-cis-Δ5-dodecenoyl-[acp] + H2O ⇌ a 3R-hydroxy cis Δ5-dodecenoyl-[acp] in the intracellular. MNXR24131_i (EC 4.2.1.59), no gene assigned.